Cardiolipin Biosynthesis CL(13:0/14:0/18:2(9Z,11Z)/19:0) (SMP0225603)

Organism: Homo sapiens
Category: Metabolite Pathway / Metabolic

Description
Cardiolipin (CL) is an important component of the inner mitochondrial membrane where it constitutes about 20% of the total lipid composition. It is essential for the optimal function of numerous enzymes that are involved in mitochondrial energy metabolism (Wikipedia). Cardiolipin biosynthesis occurs mainly in the mitochondria, but there also exists an alternative synthesis route for CDP-diacylglycerol that takes place in the endoplasmic reticulum. This second route may supplement this pathway. All membrane-localized enzymes are coloured dark green in the image. First, dihydroxyacetone phosphate (or glycerone phosphate) from glycolysis is used by the cytosolic enzyme glycerol-3-phosphate dehydrogenase [NAD(+)] to synthesize sn-glycerol 3-phosphate. Second, the mitochondrial outer membrane enzyme glycerol-3-phosphate acyltransferase esterifies an acyl-group to the sn-1 position of sn-glycerol 3-phosphate to form 1-acyl-sn-glycerol 3-phosphate (lysophosphatidic acid or LPA). Third, the enzyme 1-acyl-sn-glycerol-3-phosphate acyltransferase converts LPA into phosphatidic acid (PA or 1,2-diacyl-sn-glycerol 3-phosphate) by esterifying an acyl-group to the sn-2 position of the glycerol backbone. PA is then transferred to the inner mitochondrial membrane to continue cardiolipin synthesis. Fourth, magnesium-dependent phosphatidate cytidylyltransferase catalyzes the conversion of PA into CDP-diacylglycerol. Fifth, CDP-diacylglycerol--glycerol-3-phosphate 3-phosphatidyltransferase synthesizes phosphatidylglycerophosphate (PGP). Sixth, phosphatidylglycerophosphatase and protein-tyrosine phosphatase dephosphorylates PGP to form phosphatidylglycerol (PG). Last, cardiolipin synthase catalyzes the synthesis of cardiolipin by transferring a phosphatidyl group from a second CDP-diacylglycerol to PG. It requires a divalent metal cation cofactor.

References
PMID 16678169, PMID 21173190, PMID 22409430, PMID 18238778, PMID 16460752, PMID 24549054, PMID 7772607, PMID 14702039, PMID 17974005